One subsystem of SRR9275364.asm1 (Gibbons-Lab/2021_microbiome_course_data), a genome-scale metabolic model of an organism or community that the file does not name: 13 reactions and 9 genes.
The model file names no subsystems; reactions are grouped by the subsystem or pathway that their identifiers have in BiGG, VMH, KEGG or MetaCyc, so a group may be only a fragment of its pathway.

reaction | equation | compartment | EC | gene rule | PMID
Acetylornithine deacetylase | N2-Acetyl-L-ornithine + H2O => Acetate + L Ornithine | cytosol | 3.5.1.14, 3.5.1.16 | k141_35_18 | -
Ornithine carbamoyltransferase | Carbamoyl phosphate + L Ornithine <=> L-Citrulline + H+ + Phosphate | cytosol | 2.1.3.3 | k141_37_147 | -
Ornithine transacetylase | N2-Acetyl-L-ornithine + L-Glutamate <=> N-Acetyl-L-glutamate + L Ornithine | cytosol | 2.3.1.35 | k141_37_150 | -
Dihydroxy acid dehydratase  2 3 dihydroxy 3 methylpentanoate | (R)-2,3-Dihydroxy-3-methylpentanoate => R 2 Oxo 3 methylpentanoate + H2O | cytosol | - | k141_47_86 | -
Isoleucine dehydrogenase | H2O + L-Isoleucine + NAD+ <=> R 2 Oxo 3 methylpentanoate + H+ + NADH + Ammonium | cytosol | 1.4.1.20, 1.4.1.9 | - | -
Imidazole glycerol 3 phosphate synthase | L-Glutamine + 5-[(5-phospho-1-deoxyribulos-1-ylamino)methylideneamino]-1-(5-phosphoribosyl)imidazole-4-carboxamide => 5-Amino-1-(5-Phospho-D-ribosyl)imidazole-4-carboxamide + D-erythro-1-(Imidazol-4-yl)glycerol 3-phosphate + L-Glutamate + H+ | cytosol | 2.4.2.-, 4.1.3.- | k141_53_176 or (k141_16_78 and k141_53_176) | -
Imidazoleglycerol phosphate dehydratase | D-erythro-1-(Imidazol-4-yl)glycerol 3-phosphate => H2O + 3-(Imidazol-4-yl)-2-oxopropyl phosphate | cytosol | 4.2.1.19 | k141_16_76 | -
L methionine R oxide reductase  trdrd | L methionine R oxide + Reduced thioredoxin => H2O + L-Methionine + Oxidized thioredoxin | cytosol | - | - | -
L methionine S oxide reductase  trdrd | L Methionine S oxide + Reduced thioredoxin => H2O + L-Methionine + Oxidized thioredoxin | cytosol | 1.8.4.13, 1.8.4.14 | - | -
Phosphoribosyl AMP cyclohydrolase | H2O + 1-(5-Phosphoribosyl)-AMP => 1-(5-Phosphoribosyl)-5-[(5-phosphoribosylamino)methylideneamino]imidazole-4-carboxamide | cytosol | 3.5.4.19 | k141_53_177 | -
Sulfinoalanine decarboxylase | L-Cysteate + H+ => CO2 + Taurine | cytosol | 4.1.1.15, 4.1.1.29 | - | -
O succinylhomoserine lyase  methanethiol | Methanethiol + O-Succinyl-L-homoserine => H+ + L-Methionine + Succinate | cytosol | 4.2.99.9 | k141_47_119 | -
Tryptophanase  L cysteine | L-Cysteine + H2O => Hydrogen sulfide + Ammonium + Pyruvate | cytosol | 4.4.1.1, 4.4.1.28, 4.4.1.8 | k141_47_119 | -

Subsystem: Amino acids and related molecules